Reactions with no subsystem in an organism or community that the file does not name
Subsystem of Metabolism of lipids (systemsomicslab/MSLipidMapper), a genome-scale metabolic model of an organism or community that the file does not name. It holds 80 reactions.

1. ARSC hydrolyzes steroid sulfates, EC 3.1.6.2
   steroid sulfate + H2O -> SO4(2-) + steroid  (endoplasmic reticulum lumen)

2. SMPD1 hydrolyzes SPHM, EC 3.1.4.12
   SPHM d18:1 + H2O -> ChoP + H+ + CERA  (lysosomal lumen)

3. HAO2 tetramer oxidises 2OH-PALM, EC 1.1.3.15
   2OH-PALM + O2 -> 2oxo-PALM + H2O2  (peroxisomal matrix)

4. GGT1, 5 dimers hydrolyse LTC4 to LTD4, EC 3.4.19.13
   H2O + LTC4 -> LTD4 + L-Glu  (extracellular region)

5. LTD4 is converted to LTE4 by DPEP1/2, EC 3.4.13.18, 3.4.13.19, 3.4.13.21
   LTD4 + H2O -> Gly + LTE4  (extracellular region)

6. PXLP-K278-ETNPPL tetramer hydrolyses PETA, EC 4.2.3.2
   H2O + PETA -> Pi + CH3CHO + NH3  (mitochondrial matrix)

7. MOGAT1,2,3 transfer acyl group from acyl-CoA to 2-acylglycerol to form DAG, EC 2.3.1.22
   acyl-CoA + 2AG -> CoA-SH + DAG  (cytosol)

8. 1,2-diacyl-glycerol + acyl-CoA => triacylglycerol + CoASH [DGAT2], EC 2.3.1.20
   FACoA + DAG -> CoA-SH + TAG  (cytosol)

9. ACSL1,3,5,6 ligate CoA to PALM to form PALM-CoA, EC 6.2.1.3
   ATP + CoA-SH + PALM -> PALM-CoA + AMP + PPi + H2O  (cytosol)

10. AWAT2 transfers PALM from PALM-CoA to HXOL, forming palmityl palmitate ester, EC 2.3.1.75
   PALM-CoA + HXOL -> CoA-SH + PALM-PALM  (cytosol)

11. ACLY tetramer transforms CIT to Ac-CoA, EC 2.3.3.8
   ATP + CoA-SH + CIT -> ADP + OA + Pi + Ac-CoA  (cytosol)

12. Btn-ACACA:2Mn2+ polymer carboxylates Ac-CoA to form Mal-CoA, EC 6.4.1.2
   ATP + HCO3- + Ac-CoA -> ADP + H+ + Mal-CoA + Pi  (cytosol)

13. Btn-ACACB:2Mn2+ polymer carboxylates Ac-CoA to form Mal-CoA, EC 6.4.1.2
   ATP + HCO3- + Ac-CoA -> ADP + H+ + Mal-CoA + Pi  (cytosol)

14. Formation of Malonyl-CoA from Acetyl-CoA (liver), EC 6.4.1.2
   ATP + HCO3- + Ac-CoA -> ADP + H+ + Mal-CoA + Pi  (cytosol)

15. HMGCS1 condenses Ac-CoA and ACA-CoA to form bHMG-CoA, EC 2.3.3.10
   ACA-CoA + Ac-CoA + H2O -> CoA-SH + H+ + bHMG-CoA  (cytosol)

16. HMGCR dimer reduces bHMG-CoA to MVA, EC 1.1.1.34
   2 H+ + bHMG-CoA + 2 NADPH -> CoA-SH + MVA + 2 NADP+  (cytosol)

17. Mevalonate is phosphorylated to mevalonate-5-phosphate, EC 2.7.1.36
   ATP + MVA -> MVA5P + ADP + H+  (cytosol)

18. ACSL3,4 ligate CoA to AA to form AA-CoA, EC 6.2.1.3
   AA + ATP + CoA-SH -> AMP + H2O + PPi + AA-CoA  (cytosol)

19. AWAT2 transfers PALM from PALM-CoA to atROL, forming atR-PALM, EC 2.3.1.76
   PALM-CoA + atROL -> atR-PALM + CoA-SH  (cytosol)

20. 5beta-cholestan-7alpha,24(S)-diol-3-one is reduced to 5beta-cholestan-3alpha,7alpha,24(S)-triol, EC 1.1.1.2
   H+ + NADPH + 5beta-cholestan-7alpha,24(S)-diol-3-one -> 5beta-cholestan-3alpha,7alpha,24(S)-triol + NADP+  (cytosol)

21. SPHK2 binds SPHK2 inhibitors
   Homologues of SPHK2 + SPHK2 inhibitors -> SPHK2:SPHK2 inhibitors  (cytosol)

22. MECR dimer reduces tdec2-CoA to DEC-CoA, EC 1.3.1.38
   NADPH + tdec2-CoA + H+ -> NADP+ + DEC-CoA  (mitochondrial matrix)

23. acetoacetyl-CoA+acetyl-CoA => HMG-CoA + CoASH, EC 2.3.3.10
   ACA-CoA + Ac-CoA -> CoA-SH + HMG CoA  (mitochondrial matrix)

24. HSD11B2,HSD11B1 dimer oxidise CORT to COR
   CORT + NADP+ -> H+ + NADPH + COR  (cytosol)

25. PI5P is phosphorylated to PI(4,5)P2 by PIP4K2 dimers in the nucleus, EC 2.7.1.149
   ATP + PI5P -> ADP + PI(4,5)P2  (nucleoplasm)

26. Gly-3-P+FAD->DHAP+FADH2 (catalyzed by mitochondrial Gly-Phos dehydrogenase), EC 1.1.5.3
   FAD + G3P -> FADH2 + DHAP  (mitochondrial matrix)

27. ARSA removes sulfate from SM3, EC 3.1.6.8
   H2O + SM3 -> LacCer + SO4(2-)  (lysosomal lumen)

28. ACP6 hydrolyses MYS-LPA, EC 3.1.3.106
   H2O + MYS-LPA -> Pi + 1-MMG  (mitochondrial matrix)

29. ETA is phosphorylated to PETA by CHK/ETNK, EC 2.7.1.82
   ATP + ETA -> PETA + ADP  (cytosol)

30. PETA and CTP are condensed to CDP-ETA by PCY2, EC 2.7.7.14
   PETA + CTP -> CDP-ETA + PPi  (cytosol)

31. DHAP is converted to G3P by GPD1/GPD1L, EC 1.1.1.94
   DHAP + NADH + H+ -> NAD+ + G3P  (cytosol)

32. LTA4H:Zn2+ hydrolyses 16S,17S-epoxy-DHA to (N)PD1, EC 3.3.2.10
   16S,17S-epoxy-DHA + H2O -> (N)PD1  (cytosol)

33. Cho is phosphorylated to PCho by CHK dimer, EC 2.7.1.32
   ATP + Cho -> ADP + PCho  (cytosol)

34. PCho and CTP are condensed to CDP-Cho by PCYT1 dimer, EC 2.7.7.15
   CTP + PCho -> CDP-Cho + PPi  (cytosol)

35. LTA4H:Zn2+ hydrolyses 5S,6S-epoxy-18(R)-HEPE to 18(R)-RvE1, EC 3.3.2.10
   5S,6S-epoxy-18(R)-HEPE + H2O -> 18(R)-RvE1  (cytosol)

36. MTMR12 binds MTM1
   MTM1 + MTMR12 -> MTM1:MTMR12  (cytosol)

37. MVD decarboxylates MVA5PP to IPPP, EC 4.1.1.33
   ATP + MVA5PP -> ADP + Pi + IPPP  (cytosol)

38. FDPS dimer transfers IPPP to DMAPP, EC 2.5.1.1
   IPPP + DMAPP -> GPP + PPi  (cytosol)

39. FDPS dimer transfers IPPP to GPP, EC 2.5.1.10
   GPP + IPPP -> FAPP + PPi  (cytosol)

40. Two FAPP molecules dimerize to form presqualene diphosphate, EC 2.5.1.21
   2 FAPP -> PSQPP + PPi  (cytosol)

41. Reduction of presqualene diphosphate to form squalene, EC 2.5.1.21
   H+ + NADPH + PSQPP -> SQNE + NADP+ + PPi  (cytosol)

42. Squalene is oxidized to its epoxide, EC 1.14.14.17
   H+ + O2 + SQNE + NADPH -> NADP+ + H2O + SQOX  (cytosol)

43. Isopentenyl pyrophosphate rearranges to dimethylallyl pyrophosphate, EC 5.3.3.2
   IPPP -> DMAPP  (cytosol)

44. LTA4H:Zn2+ hydrolyses 4S(5)-epoxy-17(S)-HDHA to RvD3 or RvD4, EC 3.3.2.10
   4S(5)-epoxy-17(S)-HDHA + H2O -> RvD3, RvD4  (cytosol)

45. TECR,TECRL dehydrogenate TOD-CoA to ST-CoA, EC 1.3.8.9
   TOD-CoA + H+ + NADPH -> ST-CoA + NADP+  (cytosol)

46. SCD desaturates ST-CoA to OLE-CoA, EC 1.14.19.1
   2 Fe(2+)Cb5 + ST-CoA + 2 H+ + O2 -> 2 Fe(3+)Cb5 + OLE-CoA + 2 H2O  (cytosol)

47. SCD5 desaturates ST-CoA to OLE-CoA, EC 1.14.19.1
   2 Fe(2+)Cb5 + ST-CoA + 2 H+ + O2 -> 2 Fe(3+)Cb5 + OLE-CoA + 2 H2O  (cytosol)

48. Cytosolic ACOTs hydrolyse MCFA-CoA, LCFA-CoA, EC 3.1.2.20
   H2O + MCFA-CoA, LCFA-CoA -> CoA-SH + MCFA, LCFA + H+  (cytosol)

49. 5beta-cholestan-7alpha-ol-3-one is reduced to 5beta-cholestan-3alpha, 7alpha-diol, EC 1.1.1.2
   H+ + 5beta-cholestan-7alpha-ol-3-one + NADPH -> 5beta-cholestan-3alpha,7alpha-diol + NADP+  (cytosol)

50. DBI, ACBD7 bind MCFA-CoA and LCFA-CoA
   MCFA-CoA, LCFA-CoA + DBI, (ACBD7) -> DBI,ACBD7:MCFA-CoA,LCFA-CoA  (endoplasmic reticulum lumen)

51. AKR1B15 reduces EST17b to E1, EC 1.1.1.62
   NADP+ + EST17b -> NADPH + H+ + E1  (mitochondrial matrix)

52. ACLY tetramer binds ETC-1002-CoA
   ACLY tetramer + ETC-1002-CoA -> ACLY tetramer:ETC-1002-CoA  (cytosol)

53. LTA4H:Zn2+ hydrolyses 7S(8)-epoxy-17(S)-HDHA to RvD1 or RvD2, EC 3.3.2.10
   7S(8)-epoxy-17(S)-HDHA + H2O -> RvD1, RvD2  (cytosol)

54. 5beta-cholestan-7alpha,27-diol-3-one is reduced to 5beta-cholestan-3alpha,7alpha,27-triol, EC 1.1.1.2
   H+ + NADPH + 5beta-cholestan-7alpha,27-diol-3-one -> 5beta-cholestan-3alpha,7alpha,26-triol + NADP+  (cytosol)

55. holo-FDPS dimer binds NBPs
   NBPs + holo-FDPS dimer -> holo-FDPS dimer:NBPs  (cytosol)

56. 4,4-dimethylcholesta-8(9),14,24-trien-3beta-ol is reduced to 4,4-dimethylcholesta-8(9),24-dien-3beta-ol [LBR], EC 1.3.1.70
   H+ + 4,4DMCHtOL + NADPH -> NADP+ + 14DMLANOL  (nuclear envelope)

57. LTA4H:Zn2+ hydrolyses 5S,6S-epoxy-18(S)-HEPE to 18(S)-RvE1, EC 3.3.2.10
   H2O + 5S,6S-epoxy-18(S)-HEPE -> 18(S)-RvE1  (cytosol)

58. LTA4H:Zn2+ hydrolyses 7S(8)-epoxy-17(R)-HDHA to AT-RvD1 or AT-RvD2, EC 3.3.2.10
   7S(8)-epoxy-17(R)-HDHA + H2O -> AT-RvD1, AT-RvD2  (cytosol)

59. AWAT1 transfers acyl group from acyl-CoA to ARACOH, forming wax esters, EC 2.3.1.75
   ARACOH + Acyl-CoA -> CoA-SH + arachidyl ester  (endoplasmic reticulum lumen)

60. LTA4 is hydolysed to LTB4 by LTA4H, EC 3.3.2.6
   H2O + LTA4 -> LTB4  (cytosol)

61. Prostaglandin E synthase isomerizes PGH2 to PGE2, EC 5.3.99.3
   PGH2 -> PGE2  (cytosol)

62. MTMR12 binds MTMR2
   MTMR2 + MTMR12 -> MTMR2:MTMR12  (cytosol)

63. 1,2-diacyl-glycerol 3-phosphate + H2O => 1,2-diacyl-glycerol + orthophosphate, EC 3.1.3.4
   H2O + 1,2-daG3P -> Pi + DAG  (cytosol)

64. AGK:Mg2+ phosphorylates MAG, DAG, EC 2.7.1.94
   MAG,DAG + ATP -> LPA,PA + ADP  (mitochondrial intermembrane space)

65. SRD5A3 dehydrogenates TEST to DHTEST, EC 1.3.99.5
   H+ + TEST + NADPH -> NADP+ + DHTEST  (cytosol)

66. 5Beta-cholestan-7alpha,12alpha,27-triol-3-one is reduced to 5beta-cholestan-3alpha,7alpha,12alpha,27-tetrol, EC 1.1.1.2
   5beta-cholestan-7alpha,12alpha,27-triol-3-one + H+ + NADPH -> 5beta-cholestan-3alpha,7alpha,12alpha,27-tetrol + NADP+  (cytosol)

67. PGH2 is reduced to PGF2a by AKR1C3
   PGH2 + H+ + NADPH -> PGF2a + NADP+  (cytosol)

68. PTPLs dehydrate VLC3HA-CoA to VLCTDA-CoA, EC 4.2.1.150, 4.2.1.74
   VLC3HA-CoA -> 2,3-TE-CoA + H2O  (cytosol)

69. 5Beta-cholesten-7alpha, 12alpha-diol-3-one is reduced to 5beta-cholestan-3alpha, 7alpha, 12alpha-triol, EC 1.1.1.2
   5beta-cholesten-7alpha, 12alpha-diol-3-one + H+ + NADPH -> 5beta-cholestan-3alpha,7alpha,12alpha-triol + NADP+  (cytosol)

70. LTA4H:Zn2+ hydrolyses 17R(16)-epoxy-DHA to AT-(N)PD1, EC 3.3.2.10
   17R(16)-epoxy-DHA + H2O -> AT-(N)PD1  (cytosol)

71. PGD2 is reduced to 11-epi-PGF2a by AKRIC3, EC 1.1.1.188
   H+ + PGD2 + NADPH -> 11epi-PGF2a + NADP+  (cytosol)

72. Cholesterol is hydroxylated to 25-hydroxycholesterol
   CHOL + H+ + O2 + NADPH -> 25OH-CHOL + NADP+ + H2O  (cytosol)

73. LTA4H:Zn2+ hydrolyses 4S(5)-epoxy-17(R)-HDHA to AT-RvD3 or AT-RvD4, EC 3.3.2.10
   4S(5)-epoxy-17(R)-HDHA + H2O -> AT-RvD3, AT-RvD4  (cytosol)

74. Reduction of isocaproaldehyde to 4-methylpentan-1-ol, EC 1.1.1.21
   H+ + NADPH + ISCAL -> MePeOH + NADP+  (cytosol)

75. 2-hydroxyphytanoyl-CoA => pristanal + formyl-CoA
   3S2HPhy-CoA -> Pristanal + FOR-CoA  (peroxisomal matrix)

76. ALPI dimer hydrolyses phosphate monoesters, EC 3.1.3.1
   phosphate monoester + H2O -> Alcohol + Pi  (extracellular region)

77. HSD17B2 oxidises estradiol (EST17b) to estrone (E1), EC 1.1.1.62
   NADP+ + EST17b -> H+ + NADPH + E1  (cytosol)

78. HSD17B1 hydrogenates E1 to EST17b, EC 1.1.1.62
   H+ + NADPH + E1 -> NADP+ + EST17b  (cytosol)

79. D-beta hydroxybutyrate+NAD+ <=> acetoacetate+NADH+H+, EC 1.1.1.30
   bHBA + NAD+ -> NADH + H+ + ACA  (mitochondrial matrix)

80. acetoacetic acid + NADH + H+ <=> beta-hydroxybutyrate + NAD+, EC 1.1.1.30
   NADH + H+ + ACA -> bHBA + NAD+  (mitochondrial matrix)